Cardiolipin Biosynthesis CL(10:0/12:0/24:0/24:0) (SMP0176667, PW178359)

Organism: Homo sapiens
Category: Metabolic

Reactions among these elements
1. Dihydroxyacetone phosphate + NADH => Glycerol 3-phosphate + NAD; catalyst: Glycerol-3-phosphate dehydrogenase [NAD(+)], cytoplasmic (GPD1)
2. Decanoyl-CoA + Glycerol 3-phosphate => Coenzyme A + LysoPA(10:0/0:0); catalyst: Glycerol-3-phosphate acyltransferase (GPAM), glycerol-3-phosphate acyltransferase
3. LysoPA(10:0/0:0) + Lauroyl-CoA => Coenzyme A + PA(10:0/12:0); catalyst: 1-Acyl-sn-glycerol-3-phosphate acyltransferase epsilon

Proteins
Glycerol-3-phosphate dehydrogenase [NAD(+)], cytoplasmic (GPD1, P21695); 1-Acyl-sn-glycerol-3-phosphate acyltransferase epsilon (AGPAT5, Q9NUQ2); Phosphatidate cytidylyltransferase 2 (CDS2, O95674); CDP-diacylglycerol--glycerol-3-phosphate 3-phosphatidyltransferase, mitochondrial (PGS1, Q32NB8); Phosphatidylglycerophosphatase and protein-tyrosine phosphatase 1 (PTPMT1, Q8WUK0); Cardiolipin synthase (CRLS1, Q9UJA2); Glycerol-3-phosphate acyltransferase

Genes in the diagram
GPAM

Metabolites
CDP-DG(10:0/12:0); CDP-DG(24:0/24:0); CL(10:0/12:0/24:0/24:0); Coenzyme A; Cytidine monophosphate; Cytidine triphosphate; Decanoyl-CoA; Dihydroxyacetone phosphate; Glycerol 3-phosphate; Hydrogen Ion; Lauroyl-CoA; LysoPA(10:0/0:0); NAD; NADH; PA(10:0/12:0); PG(16:0/16:0); PGP(10:0/12:0); Phosphate; Pyrophosphate; Water

Summary
Cardiolipin (CL) is an important component of the inner mitochondrial membrane where it constitutes about 20% of the total lipid composition. It is essential for the optimal function of numerous enzymes that are involved in mitochondrial energy metabolism (Wikipedia). Cardiolipin biosynthesis occurs mainly in the mitochondria, but there also exists an alternative synthesis route for CDP-diacylglycerol that takes place in the endoplasmic reticulum. This second route may supplement this pathway. All membrane-localized enzymes are coloured dark green in the image. First, dihydroxyacetone phosphate (or glycerone phosphate) from glycolysis is used by the cytosolic enzyme glycerol-3-phosphate dehydrogenase [NAD(+)] to synthesize sn-glycerol 3-phosphate. Second, the mitochondrial outer membrane enzyme glycerol-3-phosphate acyltransferase esterifies an acyl-group to the sn-1 position of sn-glycerol 3-phosphate to form 1-acyl-sn-glycerol 3-phosphate (lysophosphatidic acid or LPA). Third, the enzyme 1-acyl-sn-glycerol-3-phosphate acyltransferase converts LPA into phosphatidic acid (PA or 1,2-diacyl-sn-glycerol 3-phosphate) by esterifying an acyl-group to the sn-2 position of the glycerol backbone. PA is then transferred to the inner mitochondrial membrane to continue cardiolipin synthesis. Fourth, magnesium-dependent phosphatidate cytidylyltransferase catalyzes the conversion of PA into CDP-diacylglycerol. Fifth, CDP-diacylglycerol--glycerol-3-phosphate 3-phosphatidyltransferase synthesizes phosphatidylglycerophosphate (PGP). Sixth, phosphatidylglycerophosphatase and protein-tyrosine phosphatase dephosphorylates PGP to form phosphatidylglycerol (PG). Last, cardiolipin synthase catalyzes the synthesis of cardiolipin by transferring a phosphatidyl group from a second CDP-diacylglycerol to PG. It requires a divalent metal cation cofactor.

References
PMID 16678169, PMID 21173190, PMID 22409430, PMID 18238778, PMID 16460752, PMID 24549054, PMID 7772607, PMID 14702039, PMID 17974005